SRR9206441.asm1 (Gibbons-Lab/2021_microbiome_course_data): Pentose phosphate pathway
Organism: an organism or community that the file does not name
14 reactions and 17 genes.
The model file names no subsystems; reactions are grouped by the subsystem or pathway that their identifiers have in BiGG, VMH, KEGG or MetaCyc, so a group may be only a fragment of its pathway.

reaction | equation | compartment | EC | gene rule | PMID
G6PDH2r: Glucose 6-phosphate dehydrogenase | D-Glucose 6-phosphate + NADP+ <-> 6-phospho-D-glucono-1,5-lactone + H+ + NADPH | cytosol | 1.1.1.363, 1.1.1.49 | k141_1021_3 | -
PGL: 6-phosphogluconolactonase | 6-phospho-D-glucono-1,5-lactone + H2O -> 6-Phospho-D-gluconate + H+ | cytosol | 3.1.1.31 | k141_1021_3 or k141_1021_4 or k141_2689_3 or k141_334_2 or k141_802_1 | -
EDD: 6-phosphogluconate dehydratase | 6-Phospho-D-gluconate -> 2-Dehydro-3-deoxy-D-gluconate 6-phosphate + H2O | cytosol | 4.2.1.12 | k141_1124_2 | -
EDA: 2-dehydro-3-deoxy-phosphogluconate aldolase | 2-Dehydro-3-deoxy-D-gluconate 6-phosphate -> Glyceraldehyde 3-phosphate + Pyruvate | cytosol | 4.1.2.14, 4.1.2.55 | k141_1337_2 | -
TKT1: Transketolase | Alpha-D-Ribose 5-phosphate + D-Xylulose 5-phosphate <-> Glyceraldehyde 3-phosphate + Sedoheptulose 7-phosphate | cytosol | 2.2.1.1 | k141_2489_1 | -
TKT2: Transketolase | D-Erythrose 4-phosphate + D-Xylulose 5-phosphate <-> D-Fructose 6-phosphate + Glyceraldehyde 3-phosphate | cytosol | 2.2.1.1 | k141_2489_1 | -
PFK_3: Phosphofructokinase (s7p) | ATP + Sedoheptulose 7-phosphate -> ADP + H+ + Sedoheptulose 1,7-bisphosphate | cytosol | 2.7.1.11 | k141_1612_5 or k141_2620_2 | -
FBA3: Sedoheptulose 1,7-bisphosphate D-glyceraldehyde-3-phosphate-lyase | Sedoheptulose 1,7-bisphosphate <-> Dihydroxyacetone phosphate + D-Erythrose 4-phosphate | cytosol | 4.1.2.13 | k141_593_2 | -
SBP: Sedoheptulose-bisphosphatase | H2O + Sedoheptulose 1,7-bisphosphate -> Phosphate + Sedoheptulose 7-phosphate | cytosol | 3.1.3.11, 3.1.3.37 | k141_46_2 | -
GND: Phosphogluconate dehydrogenase | 6-Phospho-D-gluconate + NADP+ -> CO2 + NADPH + D-Ribulose 5-phosphate | cytosol | 1.1.1.351, 1.1.1.44 | k141_1021_2 | -
RPE: Ribulose 5-phosphate 3-epimerase | D-Ribulose 5-phosphate <-> D-Xylulose 5-phosphate | cytosol | 5.1.3.1 | k141_159_1 or k141_51_1 | -
RPI: Ribose-5-phosphate isomerase | Alpha-D-Ribose 5-phosphate <-> D-Ribulose 5-phosphate | cytosol | 5.3.1.6 | k141_1533_1 | -
G6PI: Glucose 6 phosphate isomerase | D-Glucose 6-phosphate <-> Beta D glucose 6 phosphate | cytosol | 5.1.3.15, 5.3.1.9 | k141_2310_1 | -
G6PBDH: Beta-D-Glucose-6-phosphate NADP+ 1-oxoreductase | Beta D glucose 6 phosphate + NADP+ -> 6-phospho-D-glucono-1,5-lactone + H+ + NADPH | cytosol | 1.1.1.363, 1.1.1.49 | k141_1021_3 | -

Genes: k141_1337_2, k141_1124_2, k141_593_2, k141_1021_3, k141_2310_1, k141_1021_2, k141_1612_5, k141_2620_2, k141_1021_4, k141_2689_3, k141_334_2, k141_802_1, k141_159_1, k141_51_1, k141_1533_1, k141_46_2, k141_2489_1